Exchange/demand reaction in Yersinia pseudotuberculosis B 6863
Subsystem of AGORA2 Yersinia pseudotuberculosis B 6863, a genome-scale metabolic model of Yersinia pseudotuberculosis B 6863, version 2.01. It holds 187 reactions and 111 genes.

1. Demand for ATP, Cytosolic
   ATP + H2O => ADP + H+ + phosphate  (cytosol)
   MetaNetX MNXR892

2. DNA replication
   => DNA replication  (cytosol)
   Genes: unknown gene and QZ04_RS01640 and QZ04_RS00145 and unknown gene and (dnaG [WP_002210358.1] or WP_002215950.1 or QZ04_RS05990 or WP_038825228.1) and QZ04_RS11960 and (QZ04_RS14865 or WP_038825689.1) and QZ04_RS09515 and unknown gene and QZ04_RS06705 and unknown gene and QZ04_RS05430 and (QZ04_RS17640 or WP_038825724.1) and unknown gene and QZ04_RS02765 and QZ04_RS09495 and QZ04_RS14800 and unknown genes and QZ04_RS04780 and QZ04_RS10490 and (gyrB [WP_002209642.1] or QZ04_RS10510) and QZ04_RS10495

3. Protein biosynthesis
   => Protein biosynthesis  (cytosol)
   Genes: QZ04_RS02860 and QZ04_RS06695 and QZ04_RS02485 and QZ04_RS04195 and QZ04_RS14445 and QZ04_RS17220 and QZ04_RS13730 and QZ04_RS04140 and QZ04_RS04205 and QZ04_RS04200 and QZ04_RS14440 and QZ04_RS04125 and QZ04_RS14385 and QZ04_RS04145 and QZ04_RS02490 and QZ04_RS04185 and QZ04_RS04980 and QZ04_RS11185 and QZ04_RS04160 and QZ04_RS01175 and unknown genes and (QZ04_RS02770 or QZ04_RS00195) and QZ04_RS03195 and QZ04_RS04120 and QZ04_RS04210 and QZ04_RS01415 and QZ04_RS03180 and QZ04_RS01495 and QZ04_RS04175 and QZ04_RS04135 and QZ04_RS04990 and QZ04_RS09305 and QZ04_RS02865 and QZ04_RS09625 and QZ04_RS04245 and QZ04_RS13435 and QZ04_RS04965 and QZ04_RS11975 and QZ04_RS04225 and QZ04_RS11175 and QZ04_RS04115 and QZ04_RS17825 and QZ04_RS04435 and QZ04_RS04165 and (QZ04_RS04275 or WP_038823944.1) and QZ04_RS04155 and QZ04_RS05985 and QZ04_RS17385 and QZ04_RS10850 and QZ04_RS17830 and QZ04_RS04235 and QZ04_RS04170 and QZ04_RS17310 and QZ04_RS02140 and QZ04_RS17380 and QZ04_RS04975 and unknown gene and QZ04_RS04985 and QZ04_RS04110 and QZ04_RS15035 and QZ04_RS09580 and QZ04_RS04180 and QZ04_RS04230 and QZ04_RS02850 and QZ04_RS04190 and QZ04_RS09620 and (QZ04_RS00200 or QZ04_RS04220) and QZ04_RS04130 and unknown gene and QZ04_RS07740 and QZ04_RS01480 and QZ04_RS17215 and QZ04_RS11885 and QZ04_RS10485 and QZ04_RS04150 and QZ04_RS17225

4. RNA transcription
   => RNA transcription  (cytosol)
   Genes: (rnpA [WP_002228153.1] or QZ04_RS10480) and QZ04_RS17210 and QZ04_RS17205 and unknown gene and (rpoD [WP_002210359.1] or QZ04_RS05995) and QZ04_RS11095 and (nusA [WP_002209253.1] or QZ04_RS13415) and unknown gene and QZ04_RS16605 and QZ04_RS03185 and QZ04_RS04240 and QZ04_RS06325 and unknown gene

Boundary reactions, cytosol, leaves the system: 4-Hydroxy-benzyl alcohol; 5-deoxyribose; 5-Methylthio-D-ribose; S-Adenosyl-4-methylthio-2-oxobutanoate; Hydroquinone; Sodium; Biotin; 5-Deoxyadenosine; KDO(2)-lipid IV(A) with laurate; [ThiS protein].

Boundary reactions, cytosol, both ways: 4,5-dihydroxy-2,3-pentanedione; Produced biomass; Sulfur; Thiocarboxy-[ThiS protein].

Boundary reactions, extracellular space, both ways: (S)-propane-1,2-diol; 2-Demethylmenaquinone 8; (3,4-dihydroxyphenyl)acetate; L-dopa; 3-Hydroxyphenylacetate; 5-Fluorouracil; chenodeoxycholate; L-cysteate(1-); Acetate; Acetaldehyde; N-acetyl-D-glucosamine; Adenosylcobalamin; D-alanine; L-alanine; L-alanyl-L-aspartate; L-alanyl-L-glutamine; L-alanyl-L-glutamate; L-alanylglycine; L-alanyl-L-histidine; L-alanyl-L-leucine; L-alanyl-L-threonine; Allantoin; L-arabinose; Arbutin; L-arginine; arsenite; arsenate; L-aspartate; butanesulfonate; benzoate; Benzamide; calcium(2+); Cob(I)alamin; Cob(II)alamin; Cadmium; L-cysteinylglycine; Choline; Cholate; Citrate; Chloride; Carbon dioxide; Co2+; cytosine; Cu2+; L-cysteine; deoxycholic acid; Gemcitabine; 2,2-Difluorodeoxyuridine; glycochenodeoxycholate; Dimethyl sulfide; Dimethyl sulfoxide; Dopamine; 2-deoxy-D-ribose; ethanesulfonate; Ethanol; 5-Fluorocytosine; Fe3+; Ferrichrome; Formate; D-Fructose; Fumarate; D-Galactose; galactitol; D-Galacturonate; D-Glucosamine; glycocholate; D-glucose; D-gluconate; D-glucuronate; L-glutamine; L-glutamate; Glycine; Glycyl-L-asparagine; Glycyl-L-aspartate; glycine betaine; Glycerol; Glycerol 3-phosphate; Gly-Cys; Glycyl-L-glutamine; Glycyl-L-glutamate; Glycylleucine; Glycyl-L-methionine; Glycylphenylalanine; Glycylproline; Glycyl-L-tyrosine; proton; Water; Hexadecanoate (n-C16:0); hexanesulfonate; Hg2+; L-histidine; Hypoxanthine; L-isoleucine; Isethionic acid; potassium; D-lactate; Lactulose; L-leucine; L-lysine; L-malate; Maltose; Maltohexaose; maltotriose; D-Mannose; Melibiose; methanol; D-Methionine; L-methionine; L-methionyl-L-alanine; L-methionine-R-sulfoxide; L-Methionine Sulfoxide; magnesium; Mn2+; D-Mannitol; 3-(n-Morpholino)Propanesulfonic Acid; Menaquinone 8; methanesulfonate; Sodium; Ammonium; nickel; NMN; Nitrite; Nitrate; O2; octadecanoate (n-C18:0); Ornithine; oxalate(2-); Lead; p-Cresol; L-phenylalanine; Protoheme; hydrogenphosphate; Pimelate; (R)-Pantothenate; Diphosphate; Phenylpropanoate; L-proline; Putrescine; R406; R788 (Fostamatinib); D-ribose; L-Rhamnose; Salicin; D-glucitol; D-serine; L-serine; Siroheme; sulfate; Spermidine; Succinate.

Boundary reactions, extracellular space, both ways: Sucrose; sulfoacetate; Taurine; taurocholate; taurochenodeoxycholate; Taurodeoxycholic acid; Thiamin; Trehalose; L-tryptophan; thiosulfate(2-); tetradecanoate (n-C14:0); L-tyrosine; uracil; Urea; L-valine; Xanthine; xanthosine; aldehydo-D-xylose; Zinc.

Genes: QZ04_RS01640, QZ04_RS00145, dnaG, WP_002215950.1, QZ04_RS05990, WP_038825228.1, QZ04_RS11960, QZ04_RS14865, WP_038825689.1, QZ04_RS09515, QZ04_RS06705, QZ04_RS05430, QZ04_RS17640, WP_038825724.1, QZ04_RS02765, QZ04_RS09495, QZ04_RS14800, QZ04_RS04780, QZ04_RS10490, gyrB, QZ04_RS10510, QZ04_RS10495, QZ04_RS02860, QZ04_RS06695, QZ04_RS02485, QZ04_RS04195, QZ04_RS14445, QZ04_RS17220, QZ04_RS13730, QZ04_RS04140, QZ04_RS04205, QZ04_RS04200, QZ04_RS14440, QZ04_RS04125, QZ04_RS14385, QZ04_RS04145, QZ04_RS02490, QZ04_RS04185, QZ04_RS04980, QZ04_RS11185, QZ04_RS04160, QZ04_RS01175, QZ04_RS02770, QZ04_RS00195, QZ04_RS03195, QZ04_RS04120, QZ04_RS04210, QZ04_RS01415, QZ04_RS03180, QZ04_RS01495, QZ04_RS04175, QZ04_RS04135, QZ04_RS04990, QZ04_RS09305, QZ04_RS02865, QZ04_RS09625, QZ04_RS04245, QZ04_RS13435, QZ04_RS04965, QZ04_RS11975, QZ04_RS04225, QZ04_RS11175, QZ04_RS04115, QZ04_RS17825, QZ04_RS04435, QZ04_RS04165, QZ04_RS04275, WP_038823944.1, QZ04_RS04155, QZ04_RS05985, QZ04_RS17385, QZ04_RS10850, QZ04_RS17830, QZ04_RS04235, QZ04_RS04170, QZ04_RS17310, QZ04_RS02140, QZ04_RS17380, QZ04_RS04975, QZ04_RS04985, QZ04_RS04110, QZ04_RS15035, QZ04_RS09580, QZ04_RS04180, QZ04_RS04230, QZ04_RS02850, QZ04_RS04190, QZ04_RS09620, QZ04_RS00200, QZ04_RS04220, QZ04_RS04130, QZ04_RS07740, QZ04_RS01480, QZ04_RS17215, QZ04_RS11885, QZ04_RS10485, QZ04_RS04150, QZ04_RS17225, rnpA, QZ04_RS10480, QZ04_RS17210, QZ04_RS17205, rpoD, QZ04_RS05995, QZ04_RS11095, nusA, QZ04_RS13415, QZ04_RS16605, QZ04_RS03185, QZ04_RS04240, QZ04_RS06325